One subsystem of GCA_000011065.1 (dienerlab/2026_strain_course), a genome-scale metabolic model of an organism or community that the file does not name: 4 reactions and 1 gene.

- NAD + 1,2-Ethanediol ⇌ H+ + NADH + Glycolaldehyde in the cytosol. 1,2-Ethanediol:NAD+ oxidoreductase (EC 1.1.1.77), encoded by AE015928_1_3869.
- NAD + 1,2-Propanediol ⇌ H+ + NADH + L-Lactaldehyde in the cytosol. Propane-1,2-diol:NAD+ oxidoreductase (EC 1.1.1.77), encoded by AE015928_1_3869.
- NAD + (2S)-propane-1,2-diol ⇌ H+ + NADH + L-Lactaldehyde in the cytosol. (S)-Propane-1,2-diol:NAD+ oxidoreductase (EC 1.1.1.77), encoded by AE015928_1_3869.
- NAD + (R)-1,2-Propanediol ⇌ H+ + NADH + D-Lactaldehyde in the cytosol. (R)-Propane-1,2-diol:NAD+ oxidoreductase (EC 1.1.1.77), encoded by AE015928_1_3869.

Subsystem: L-lactaldehyde degradation (anaerobic)